One subsystem of AGORA2 Dorea formicigenerans ATCC 27755, a genome-scale metabolic model of Dorea formicigenerans ATCC 27755, version 2.01: 48 reactions and 19 genes.

1. R07384
   CMP + 2 H+ + Plasmenylethanolamine <-> 1-Alkenyl-2-acylglycerol + CDP-ethanolamine(1-)  (cytosol)
   Genes: g.1356.peg.2566
   MetaNetX MNXR17268

2. CDP-glycerol polyglycerophosphate glycerophosphotransferase
   N-Acetyl-beta-D-mannosaminyl-1,4-N-acetyl-D- glucosaminyldiphosphoundecaprenol + 45 CDPglycerol <-> 45 CMP + 45 H+ + Prenol-45n teichoic acid  (cytosol)
   MetaNetX MNXR28650

3. D-alanine-polyphosphoribitol ligase
   45 D-alanine + 45 ATP + Prenol-45n teichoic acid -> 45 AMP + 45 H2O + 45 Diphosphate + Prenol-45n teichoic acid-alanine substituted  (cytosol)
   MetaNetX MNXR28649

4. Teichoic acid D-alanine substituted export
   Peptidoglycan polymer (n-1 subunits) + Prenol-45n teichoic acid-alanine substituted <-> glycerol teichoic acid (n=45), linked, D-ala substituted + Undecaprenyl phosphate  (cytosol)
   Genes: unknown gene and (g.1356.peg.2346 or g.1356.peg.2169)
   MetaNetX MNXR28654

5. UDP-N-acetylglucosamine:undecaprenylphosphate N-acetylglucosamine -1-phosphate transferase, EC 2.7.8.33
   UDP-N-acetyl-alpha-D-glucosamine(2-) + Undecaprenyl phosphate -> UMP + Undecaprenyl diphospho N-acetyl-glucosamine  (cytosol)
   MetaNetX MNXR81467

6. Minor teichoic acid synthesis (n=30)
   H2O + 30 UDP-N-acetyl-D-galactosamine(2-) + 30 UDPglucose <-> minor teichoic acid (acetylgalactosamine glucose phosphate, n=30) + 30 UDP + 30 UMP  (cytosol)
   MetaNetX MNXR84311

7. phospho-N-acetylmuramoyl-pentapeptide-transferase (gamma-glutamate), EC 2.7.8.13
   UDP-N-acetylmuramoyl-L-alanyl-gamma-D-glutamyl-L-lysyl-D-alanyl-D-alanine + Undecaprenyl phosphate -> Undecaprenyl-diphospho-N-acetylmuramoyl-L-alanyl-gamma-D-glutamyl-L-lysyl-D-alanyl-D-alanine + UMP  (cytosol)
   Genes: g.1356.peg.2566
   MetaNetX MNXR55822

8. UDP-N-acetylglucosamine-N-acetylmuramyl-(pentapeptide)pyrophosphoryl-undecaprenol N-acetylglucosamine transferase, EC 2.4.1.227
   Undecaprenyl-diphospho-N-acetylmuramoyl-L-alanyl-gamma-D-glutamyl-L-lysyl-D-alanyl-D-alanine + UDP-N-acetyl-alpha-D-glucosamine(2-) -> H+ + Undecaprenyl-diphospho-N-acetylmuramoyl-(N-acetylglucosamine)-L-alanyl-gamma-D-glutamyl-L-lysyl-D-alanyl-D-alanine + UDP  (cytosol)
   Genes: g.1356.peg.1200
   MetaNetX MNXR55984

9. glutamine synthetase (uaaGgla), EC 6.3.1.2
   ATP + Ammonium + Undecaprenyl-diphospho-N-acetylmuramoyl-(N-acetylglucosamine)-L-alanyl-gamma-D-glutamyl-L-lysyl-D-alanyl-D-alanine -> ADP + H+ + phosphate + Undecaprenyl-diphospho-N-acetylmuramoyl-(N-acetylglucosamine)-L-alanyl-D-isoglutaminyl-L-lysyl-D-alanyl-D-alanine  (cytosol)
   Genes: g.1356.peg.1874
   MetaNetX MNXR83020

10. phospho-N-acetylmuramoyl-pentapeptide-transferase (meso-2,6-diaminopimelate), EC 2.7.8.13
   Undecaprenyl phosphate + UDP-N-acetylmuramoyl-L-alanyl-D-glutamyl-meso-2,6-diaminopimeloyl-D-alanyl-D-alanine -> Undecaprenyl-diphospho-N-acetylmuramoyl-L-alanyl-D-glutamyl-meso-2,6-diaminopimeloyl-D-alanyl-D-alanine + UMP  (cytosol)
   Genes: g.1356.peg.2566
   MetaNetX MNXR4101

11. UDP-N-acetylglucosamine-N-acetylmuramyl-(pentapeptide)pyrophosphoryl-undecaprenol N-acetylglucosamine transferase, EC 2.4.1.227
   UDP-N-acetyl-alpha-D-glucosamine(2-) + Undecaprenyl-diphospho-N-acetylmuramoyl-L-alanyl-D-glutamyl-meso-2,6-diaminopimeloyl-D-alanyl-D-alanine -> H+ + Undecaprenyl-diphospho-N-acetylmuramoyl-(N-acetylglucosamine)-L-ala-D-glu-meso-2,6-diaminopimeloyl-D-ala-D-ala + UDP  (cytosol)
   Genes: g.1356.peg.1200
   MetaNetX MNXR55985

12. glutamine synthetase (uaagmda), EC 6.3.1.2
   ATP + Ammonium + Undecaprenyl-diphospho-N-acetylmuramoyl-(N-acetylglucosamine)-L-ala-D-glu-meso-2,6-diaminopimeloyl-D-ala-D-ala -> ADP + H+ + phosphate + Undecaprenyl-diphospho-N-acetylmuramoyl-(N-acetylglucosamine)-L-alanyl-D-glutaminyl-meso-2,6-diaminopimeloyl-D-alanyl-D-alanine  (cytosol)
   Genes: g.1356.peg.1874
   MetaNetX MNXR83021

13. Peptidoglycan subunit synthesis
   Peptidoglycan polymer (n-1 subunits) + H+ + Undecaprenyl-diphospho-N-acetylmuramoyl-(N-acetylglucosamine)-L-ala-D-glu-meso-2,6-diaminopimeloyl-D-ala-D-ala -> Peptidoglycan polymer (n subunits) + CO2 + Undecaprenyl diphosphate  (cytosol)
   Genes: g.1356.peg.2655
   MetaNetX MNXR67415

14. undecaprenyl-diphosphatase, EC 3.6.1.27
   H2O + Undecaprenyl diphosphate -> H+ + phosphate + Undecaprenyl phosphate  (cytosol)
   Genes: g.1356.peg.126
   MetaNetX MNXR55989

15. Teichoic acid glucose substituted export
   Peptidoglycan polymer (n-1 subunits) + Prenol-45n teichoic acid-glucose substituted <-> glycerol teichoic acid (n=45), linked, glucose substituted + Undecaprenyl phosphate  (cytosol)
   Genes: (g.1356.peg.2169 or g.1356.peg.2346) and unknown gene
   MetaNetX MNXR28653

16. Teichoic acid unsubstituted export
   Peptidoglycan polymer (n-1 subunits) + Prenol-45n teichoic acid <-> glycerol teichoic acid (n=45), linked, unsubstituted + Undecaprenyl phosphate  (cytosol)
   Genes: unknown gene and (g.1356.peg.2169 or g.1356.peg.2346)
   MetaNetX MNXR28652

17. Polyglycerol-phosphate alpha-glucosyltransferase
   Prenol-45n teichoic acid + 45 UDPglucose <-> 45 H+ + Prenol-45n teichoic acid-glucose substituted + 45 UDP  (cytosol)
   MetaNetX MNXR80491

18. Ethanolamine ammonia-lyase, EC 4.3.1.7
   Ethanolamine -> Acetaldehyde + Ammonium  (cytosol)
   Genes: g.1356.peg.2125
   Rhea 15316; KEGG R00749; MetaNetX MNXR97968

19. Ethanolamine phosphorylase, EC 4.99.1.-
   Ethanolamine + phosphate -> (2-Aminoethyl)phosphonate + Hydrogen peroxide  (cytosol)
   Genes: g.1356.peg.1381
   MetaNetX MNXR15609

20. glucosamine-1-phosphate N-acetyltransferase, EC 2.3.1.157
   Acetyl-CoA + D-Glucosamine 1-phosphate -> N-Acetyl-D-glucosamine 1-phosphate + CoA + H+  (cytosol)
   Genes: 411461.4.1494_4_5.peg
   MetaNetX MNXR2417

21. glutamine synthetase (uaaAgld), EC 6.3.1.2
   ATP + Ammonium + Undecaprenyl-diphospho-N-acetylmuramoyl-(N-acetylglucosamine)-L-alanyl-D-glutamyl-L-lysyl-D-alanyl-D-alanine -> ADP + H+ + phosphate + Undecaprenyl-diphospho-N-acetylmuramoyl-(N-acetylglucosamine)-L-alanyl-D-glutaminyl-L-lysyl-D-alanyl-D-alanine  (cytosol)
   Genes: g.1356.peg.1874
   MetaNetX MNXR83019

22. Hexadecanoyl(palmitoyl)-glycerol-3-phosphate O-acyltransferase
   Glycerol 3-phosphate + fa6coa,Iso-C16:0 CoA Isohexadecanoyl-CoA <-> 1-hexadecanoyl-sn-glycerol 3-phosphate + CoA  (cytosol)
   Genes: g.1356.peg.2582 and g.1356.peg.494
   MetaNetX MNXR80496

23. isoheptadecanoyl-UDP-glucosyltransferase (monoglucosyl)
   1,2-Diisoheptadecanoyl-sn-glycerol + UDPglucose <-> H+ + Monoglucosyl-1,2 diisoheptadecanoylglycerol + UDP  (cytosol)
   MetaNetX MNXR80528

24. isoheptadecanoyl-UDP-glucosyltransferase (diglucosyl)
   Monoglucosyl-1,2 diisoheptadecanoylglycerol + UDPglucose <-> Diglucosyl-1,2 diisoheptadecanoylglycerol + H+ + UDP  (cytosol)
   MetaNetX MNXR80519

25. isoheptadecanoyl-lipoteichoic acid synthesis (n=24), linked, unsubstituted, EC 2.7.8.12
   24 CDPglycerol + Diglucosyl-1,2 diisoheptadecanoylglycerol <-> 24 CMP + 24 H+ + Isoheptadecanoyllipoteichoic acid (n=24), linked, unsubstituted  (cytosol)
   MetaNetX MNXR28749

26. Isoheptadecanoyl-lipoteichoic acid synthesis n=24 linked glucose substituted
   Isoheptadecanoyllipoteichoic acid (n=24), linked, unsubstituted + 24 UDPglucose <-> 24 H+ + Isoheptadecanoyllipoteichoic acid (n=24), linked, glucose substituted + 24 UDP  (cytosol)
   MetaNetX MNXR80537

27. Isoheptadecanoyl-lipoteichoic acid synthesis n=24 unlinked D-alanine substituted
   24 D-alanine + 24 ATP + Isoheptadecanoyllipoteichoic acid (n=24), linked, unsubstituted -> 24 AMP + 24 H2O + Isoheptadecanoyllipoteichoic acid (n=24), linked, D-alanine substituted + 24 Diphosphate  (cytosol)
   MetaNetX MNXR28776

28. isoheptadecanoyl-lipoteichoic acid synthesis (n=24), linked, N-acetylglucosamine substituted, EC 2.7.8.-
   Isoheptadecanoyllipoteichoic acid (n=24), linked, unsubstituted + 24 UDP-N-acetyl-alpha-D-glucosamine(2-) <-> 24 H+ + Isoheptadecanoyllipoteichoic acid (n=24), linked, N-acetyl-D-glucosamine + 24 UDP  (cytosol)
   MetaNetX MNXR67457

29. phosphoglucosamine mutase, EC 5.4.2.10
   D-Glucosamine 1-phosphate <-> D-Glucosamine 6-phosphate  (cytosol)
   Genes: 411461.4.2316_3.peg
   MetaNetX MNXR4183

30. Stearoyl-glycerol-3-phosphate O-acyltransferase
   Glycerol 3-phosphate + Stearoyl-CoA (n-C18:0CoA) -> 1-octadecanoyl-sn-glycerol 3-phosphate + CoA  (cytosol)
   Genes: g.1356.peg.2582 and g.1356.peg.494
   MetaNetX MNXR92341

31. Stearoyl-UDP-glucosyltransferase monoglucosyl
   1,2-Diacyl-sn-glycerol (dioctadecanoyl, n-C18:0) + UDPglucose -> H+ + Monoglucosyl-1,2 distearoylglycerol + UDP  (cytosol)
   MetaNetX MNXR94335

32. Stearoyl-UDP-glucosyltransferase diglucosyl
   Monoglucosyl-1,2 distearoylglycerol + UDPglucose -> Diglucosyl-1,2 distearoylglycerol + H+ + UDP  (cytosol)
   MetaNetX MNXR80518

33. stearoyl-lipoteichoic acid synthesis (n=24), linked, unsubstituted, EC 2.7.8.12
   24 CDPglycerol + Diglucosyl-1,2 distearoylglycerol <-> 24 CMP + 24 H+ + Stearoyllipoteichoic acid (n=24), linked, unsubstituted  (cytosol)
   MetaNetX MNXR28748

34. Stearoyl-lipoteichoic acsd synthesis n=24 linked glucose substituted
   Stearoyllipoteichoic acid (n=24), linked, unsubstituted + 24 UDPglucose <-> 24 H+ + Stearoyllipoteichoic acid (n=24), linked, glucose substituted + 24 UDP  (cytosol)
   MetaNetX MNXR80536

35. Stearoyl-lipoteichoic acid synthesis n=24 unlinked D-alanine substituted
   24 D-alanine + 24 ATP + Stearoyllipoteichoic acid (n=24), linked, unsubstituted -> 24 AMP + 24 H2O + 24 Diphosphate + Stearoyllipoteichoic acid (n=24), linked, D-alanine substituted  (cytosol)
   MetaNetX MNXR28775

36. stearoyl-lipoteichoic acid synthesis (n=24), linked, N-acetylglucosamine substituted, EC 2.7.8.-
   Stearoyllipoteichoic acid (n=24), linked, unsubstituted + 24 UDP-N-acetyl-alpha-D-glucosamine(2-) <-> 24 H+ + Stearoyllipoteichoic acid (n=24), linked, N-acetyl-D-glucosamine + 24 UDP  (cytosol)
   MetaNetX MNXR67456

37. Tetradecanoyl-CoA(myristoyl)-glycerol-3-phosphate O-acyltransferase
   Glycerol 3-phosphate + Tetradecanoyl-CoA (n-C14:0CoA) <-> 1-tetradecanoyl-sn-glycerol 3-phosphate + CoA  (cytosol)
   Genes: g.1356.peg.494 and g.1356.peg.2582
   MetaNetX MNXR28660

38. DTDP-4-Dehydrorhamnose 3, 5-Epimerase, EC 5.1.3.13
   dTDP-4-dehydro-6-deoxy-alpha-D-glucose(2-) -> dTDP-4-dehydro-6-deoxy-L-mannose(2-)  (cytosol)
   Genes: g.1356.peg.2134
   MetaNetX MNXR74752

39. anteisoheptadecanoyl-lipoteichoic acid synthesis (n=24), linked, unsubstituted, EC 2.7.8.12
   24 CDPglycerol + Diglucosyl-1,2 dianteisoheptadecanoylglycerol <-> Anteisoheptadecanoyllipoteichoic acid (n=24), linked, unsubstituted + 24 CMP + 24 H+  (cytosol)
   MetaNetX MNXR28750

40. Anteisoheptadecanoyl-lipoteichoic acid synthesis n=24 linked glucose substituted
   Anteisoheptadecanoyllipoteichoic acid (n=24), linked, unsubstituted + 24 UDPglucose <-> Anteisoheptadecanoyllipoteichoic acid (n=24), linked, glucose substituted + 24 H+ + 24 UDP  (cytosol)
   MetaNetX MNXR80538

41. Anteisoheptadecanoyl-lipoteichoic acid synthesis n=24 unlinked D-alanine substituted
   Anteisoheptadecanoyllipoteichoic acid (n=24), linked, unsubstituted + 24 D-alanine + 24 ATP -> Anteisoheptadecanoyllipoteichoic acid (n=24), linked, D-alanine substituted + 24 AMP + 24 H2O + 24 Diphosphate  (cytosol)
   MetaNetX MNXR28777

42. anteisoheptadecanoyl-lipoteichoic acid synthesis (n=24), linked, N-acetylglucosamine substituted, EC 2.7.8.-
   Anteisoheptadecanoyllipoteichoic acid (n=24), linked, unsubstituted + 24 UDP-N-acetyl-alpha-D-glucosamine(2-) <-> Anteisoheptadecanoyllipoteichoic acid (n=24), linked, N-acetyl-D-glucosamine + 24 H+ + 24 UDP  (cytosol)
   MetaNetX MNXR67458

43. UDP-N-acetylenolpyruvoylglucosamine reductase, EC 1.1.1.158
   H+ + NADPH + UDP-N-acetyl-3-O-(1-carboxyvinyl)-D-glucosamine -> NADP+ + UDP-N-acetylmuramate  (cytosol)
   Genes: g.1356.peg.539
   MetaNetX MNXR55988

44. UDP-N-acetylmuramoyl-L-alanine synthetase, EC 6.3.2.8
   L-alanine + ATP + UDP-N-acetylmuramate -> ADP + H+ + phosphate + UDP-N-acetylmuramoyl-L-alanine  (cytosol)
   Genes: g.1356.peg.1437
   MetaNetX MNXR55986

45. UDP-N-acetylmuramoyl-L-alanyl-D-glutamate synthetase, EC 6.3.2.9
   ATP + D-Glutamate + UDP-N-acetylmuramoyl-L-alanine -> ADP + H+ + phosphate + UDP-N-acetylmuramoyl-L-alanyl-D-glutamate  (cytosol)
   Genes: g.1356.peg.2683
   MetaNetX MNXR5205

46. UDP-N-acetylmuramoyl-L-alanyl-D-glutamyl-meso-2,6-diaminopimelate synthetase, EC 6.3.2.13
   meso-2,6-Diaminoheptanedioate + ATP + UDP-N-acetylmuramoyl-L-alanyl-D-glutamate -> ADP + H+ + phosphate + UDP-N-acetylmuramoyl-L-alanyl-D-gamma-glutamyl-meso-2,6-diaminopimelate  (cytosol)
   Genes: g.1356.peg.1647
   MetaNetX MNXR5186

47. UDP-N-acetylmuramoyl-L-alanyl-D-glutamyl-meso-2,6-diaminopimeloyl-D-alanyl-D-alanine synthetase, EC 6.3.2.15
   D-Alanyl-D-alanine + ATP + UDP-N-acetylmuramoyl-L-alanyl-D-gamma-glutamyl-meso-2,6-diaminopimelate -> ADP + H+ + phosphate + UDP-N-acetylmuramoyl-L-alanyl-D-glutamyl-meso-2,6-diaminopimeloyl-D-alanyl-D-alanine  (cytosol)
   MetaNetX MNXR5251

48. Undecaprenyl diphosphate synthase, EC 2.5.1.31
   Farnesyl diphosphate + 8 Isopentenyl diphosphate -> 8 Diphosphate + Undecaprenyl diphosphate  (cytosol)
   Genes: g.1356.peg.2384
   MetaNetX MNXR55990

Genes: g.1356.peg.2566, g.1356.peg.2125, g.1356.peg.1381, 411461.4.1494_4_5.peg, g.1356.peg.1874, g.1356.peg.2582, g.1356.peg.494, g.1356.peg.2655, 411461.4.2316_3.peg, g.1356.peg.2134, g.1356.peg.2346, g.1356.peg.2169, g.1356.peg.1647, g.1356.peg.1200, g.1356.peg.2683, g.1356.peg.1437, g.1356.peg.539, g.1356.peg.126, g.1356.peg.2384

Subsystem: Cell wall biosynthesis